One subsystem of Mergem of CHO translated to metanetx (mergem v1.1.0) (natJimenez/eukaryo_methods), a genome-scale metabolic model of an organism or community that the file does not name: 3 reactions and 5 genes.

reaction | equation | compartment | EC | gene rule | PMID
S-formylglutathione hydrolase | S-formylglutathione + H2O → H+ + formate + glutathione | cytosol | - | gp_EGW__ONE____TWO____EIGHT____SIX____THREE______FOUR____SIX______ONE__ | -
RXN-2961 | formaldehyde + glutathione → S-(hydroxymethyl)glutathione | cytosol | - | - | -
S-(hydroxymethyl)glutathione dehydrogenase | S-(hydroxymethyl)glutathione + NAD(P)+ → S-formylglutathione + NAD(P)H + H+ | cytosol | - | gp_EGV__NINE____ONE____NINE____FOUR____NINE______FOUR____SIX______ONE__ or gp_EGW__ZERO____THREE____TWO____EIGHT____EIGHT______FOUR____SIX______ONE__ or gp_EGW__ZERO____THREE____TWO____EIGHT____NINE______FOUR____SIX______ONE__ or gp_EGW__ONE____TWO____FOUR____THREE____NINE______FOUR____SIX______ONE__ | -

Subsystem: formaldehyde oxidation II (glutathione-dependent)